blankName (saracardoso/Metabolic_Models): Steroid metabolism
Organism: Homo sapiens
73 reactions and 92 genes.

reaction | equation | compartment | EC | gene rule | PMID
MAR01644 | 3alpha,7alpha,12alpha-trihydroxy-5beta-cholest-24-enoyl-CoA + H2O -> (24R,25R)3alpha,7alpha,12alpha,24-tetrahydroxy-5beta-cholestanoyl-CoA | mitochondria | 4.2.1.107 | ACAA1 and EHHADH and HSD17B4 | 10709654
MAR01651 | (24R,25R)3alpha,7alpha,12alpha,24-tetrahydroxy-5beta-cholestanoyl-CoA + NAD+ <-> 3alpha,7alpha,12alpha-trihydroxy-5beta-24-oxocholestanoyl-CoA + H+ + NADH | mitochondria | 1.1.1.35, 1.1.1.211 | HSD17B10 and HADHA and HADH | 10709654
MAR01920 | cholesterol-sulfate + H2O -> cholesterol + H+ + sulfate | cytosol | 3.1.6.2 | STS | 1606923, 10049998 Closed in the default model.
MAR01924 | cholesterol + STAR -> cholesterol-STAR | cytosol | - | STARD7 or STARD8 or STARD13 or STAR or STARD9 or STARD4 or STARD5 or STARD6 or STARD10 | 15897605 Closed in the default model.
MAR01926 | cholesterol-STAR -> cholesterol + STAR | mitochondria | - | - | 16973755 Closed in the default model.
MAR01927 | cholesterol + H+ + NADPH + O2 -> 22beta-hydroxycholesterol + H2O + NADP+ | mitochondria | 1.14.13.- | COQ6 or CYP2E1 or CYP4V2 | 9578606, 3024157 Closed in the default model.
MAR01928 | 22beta-hydroxycholesterol + H+ + NADPH + O2 -> 20alpha,22beta dihydroxycholesterol + H2O + NADP+ | mitochondria | 1.14.15.16 | CYP11A1 | 3024157, 9578606 Closed in the default model.
MAR01929 | 20alpha,22beta dihydroxycholesterol + H+ + NADPH + O2 -> 2 H2O + isocaproic-aldehyde + NADP+ + pregnenolone | mitochondria | 1.14.15.16 | CYP11A1 | 9578606, 3024157 Closed in the default model.
MAR07935 | cholesterol + H+ + NADPH + 2 O2 -> 2 H2O + isocaproic-aldehyde + NADP+ + pregnenolone | mitochondria | 1.14.15.6 | CYP11A1 | -
MAR01940: Formation of 21-hydroxypregnenolone | H+ + NADPH + O2 + pregnenolone -> 21-hydroxypregnenolone + H2O + NADP+ | cytosol | 1.14.99.10 | CYP21A2 | - Closed in the default model.
MAR01941: Formation of 11-deoxycorticosterone | 21-hydroxypregnenolone + NAD+ -> 11-deoxycorticosterone + H+ + NADH | cytosol | 1.1.1.145, 5.3.3.1 | HSD3B1 or HSD3B2 | -
MAR01948 | 17alpha-hydroxypregnenolone + H+ + NADPH + O2 -> 17alpha,21-dihydroxypregnenolone + H2O + NADP+ | cytosol | 1.14.99.10 | CYP21A2 | - Closed in the default model.
MAR01949 | 17alpha,21-dihydroxypregnenolone + NAD+ -> 11-deoxycortisol + H+ + NADH | cytosol | 1.1.1.145, 5.3.3.1 | HSD3B1 or HSD3B2 | - Closed in the default model.
MAR01990 | cortisol + H2O + NADP+ -> 21-deoxycortisol + H+ + NADPH + O2 | cytosol | 1.14.99.10 | CYP21A2 | -
MAR01991 | 21-deoxycortisol + H2O + NADP+ -> 11beta-hydroxyprogesterone + H+ + NADPH + O2 | cytosol | 1.14.99.9 | CYP17A1 | -
MAR01992 | 11beta-hydroxyprogesterone + H+ + NADPH + O2 -> corticosterone + H2O + NADP+ | cytosol | 1.14.99.10 | CYP21A2 | -
MAR02003 | 3alpha-hydroxy-5alpha-pregnan-20-one + NADP+ <-> 5alpha-pregnane-3,20-dione + H+ + NADPH | cytosol | 1.1.1.213 | AKR1C2 or AKR1C1 or AKR1C3 or AKR1C4 | -
MAR02002 | 5alpha-pregnane-3,20-dione + NADP+ <-> H+ + NADPH + progesterone | cytosol | 1.3.1.30 | SRD5A3 or SRD5A1 or SRD5A2 | -
MAR01993 | H+ + NADPH + O2 + progesterone -> 11beta-hydroxyprogesterone + H2O + NADP+ | cytosol | 1.14.15.4 | CYP11B1 or CYP11B2 | - Closed in the default model.
MAR02007 | H+ + NADPH + O2 + progesterone -> 11-deoxycorticosterone + H2O + NADP+ | cytosol | 1.14.99.10 | CYP21A2 | 3487786, 3038528 Closed in the default model.
MAR07976 | H+ + NADPH + progesterone -> 20alpha-hydroxy-4-pregnen-3-one + NADP+ | cytosol | - | AKR1C1 | -
MAR10066 | 20alpha-hydroxy-4-pregnen-3-one + NAD+ -> H+ + NADH + progesterone | cytosol | - | AKR1C1 | 11013348, 6935192, 10557352, 8172618 Closed in the default model.
MAR02004 | 5alpha-pregnane-3,20-dione + H+ + NADH <-> allopregnanolone + NAD+ | cytosol | 1.1.1.50 | AKR1C4 | 12416991
MAR02005 | allopregnanolone + H+ + NADH + O2 -> 21-hydroxyallopregnanolone + H2O + NAD+ | cytosol | 1.14.99.10 | CYP21A2 | 12376740
MAR02009 | 11-deoxycorticosterone + H+ + NADPH + O2 -> corticosterone + H2O + NADP+ | mitochondria | 1.14.15.4 | CYP11B1 or CYP11B2 | 2592361, 1741400 Closed in the default model.
MAR02010 | corticosterone + H+ + NADPH + O2 -> 18-hydroxycorticosterone + H2O + NADP+ | mitochondria | 1.14.15.5 | CYP11B2 | 2592361, 2256920 Closed in the default model.
MAR02011 | 18-hydroxycorticosterone + H+ + NADPH + O2 -> aldosterone + 2 H2O + NADP+ | mitochondria | 1.14.15.5 | CYP11B2 | 2592361, 2256920 Closed in the default model.
MAR04766 | bilirubin + 2 UDP-glucuronate -> bilirubin-bisglucuronoside + 2 UDP | endoplasmic reticulum | 2.4.1.17 | UGT2B10 or UGT2A3 or UGT2B28 or UGT3A1 or UGT2B4 or UGT1A6 or UGT3A2 or UGT2B7 or UGT2A1 or UGT2B15 or UGT2B17 or UGT2B11 or UGT1A5 or UGT1A9 or UGT1A1 or UGT1A8 or UGT1A10 or UGT1A3 or UGT1A7 or UGT1A4 | 10575553, 12920162, 16399341 Closed in the default model.
MAR06795 | 2 3,5-diiodo-L-tyrosine + H2O2 -> dehydroalanine + 2 H2O + thyroxine | cytosol | 1.11.1.8 | TPO | - Closed in the default model.
MAR06796 | 3,5-diiodo-L-tyrosine + 3-iodo-L-tyrosine + H2O2 -> dehydroalanine + 2 H2O + triiodothyronine | cytosol | 1.11.1.8 | TPO | - Closed in the default model.
MAR07930 | NAD+ + pregnenolone -> H+ + NADH + progesterone | cytosol | 5.3.3.1 | HSD3B1 or HSD3B2 | -
MAR07934 | 11-deoxycorticosterone + H+ + NADPH + 2 O2 -> aldosterone + 2 H2O + NADP+ | mitochondria | 1.14.15.5 | CYP11B2 | -
MAR07936 | 17alpha-hydroxypregnenolone + H+ + NADPH + 0.5 O2 -> acetaldehyde + dehydroepiandrosterone + H2O + NADP+ | endoplasmic reticulum | 1.14.99.9 | CYP17A1 | - Closed in the default model.
MAR07954 | dehydroepiandrosterone + NAD+ -> 4-androstene-3,17-dione + H+ + NADH | endoplasmic reticulum | 5.3.3.1 | HSD3B1 or HSD3B2 | - Closed in the default model.
MAR07940 | 4-androstene-3,17-dione + NADPH + 2 O2 -> estrone + formate + 2 H2O + NADP+ | endoplasmic reticulum | - | CYP3A43 or CYP2D6 or CYP3A5 or CYP2C18 or CYP2E1 or CYP2J2 or CYP19A1 or CYP1B1 or CYP2C9 or CYP2C8 or CYP1A1 or CYP1A2 or CYP4B1 or CYP2U1 or CYP3A4 or CYP3A7 or CYP2S1 or CYP4F11 or CYP4Z1 or CYP4F12 or CYP4X1 or CYP4F8 or CYP2B6 or CYP2F1 or CYP2A13 or CYP2A7 or CYP2A6 or CYP3A7-CYP3A51P | - Closed in the default model.
MAR07962 | estrone + UDP-glucuronate -> estrone-glucuronide + UDP | endoplasmic reticulum | 2.4.1.17 | UGT1A1 or UGT1A8 or UGT1A10 | -
MAR07968 | estrone + H+ + NADH -> estradiol-17beta + NAD+ | endoplasmic reticulum | 1.1.1.62, 1.1.1.64 | HSD17B6 or HSD17B2 or HSD17B1 or HSD17B7 or HSD17B12 or HSD17B11 or HSD17B8 | - Closed in the default model.
MAR07648 | estradiol-17beta + UDP-glucuronate -> estradiol-17beta 3-glucuronide + UDP | endoplasmic reticulum | 2.4.1.17 | UGT2B10 or UGT2A3 or UGT2B28 or UGT3A1 or UGT2B4 or UGT1A6 or UGT3A2 or UGT2B7 or UGT2A1 or UGT2B15 or UGT2B17 or UGT2B11 or UGT1A5 or UGT1A9 or UGT1A1 or UGT1A8 or UGT1A10 or UGT1A3 or UGT1A7 or UGT1A4 | -
MAR11368: ESTRr | estradiol-17beta + H+ + NADPH + O2 -> estriol + H2O + NADP+ | endoplasmic reticulum | - | - | - Closed in the default model.
MAR07984 | estriol + UDP-glucuronate -> 16-glucuronide-estriol + UDP | endoplasmic reticulum | 2.4.1.17 | UGT2B28 or UGT2B4 or UGT1A1 or UGT1A8 or UGT1A10 | -
MAR02041 | estrone [endoplasmic reticulum] + H+ [cytosol] + NADPH [endoplasmic reticulum] -> estradiol-17beta [endoplasmic reticulum] + NADP+ [endoplasmic reticulum] | several | 1.1.1.62, 1.1.1.64 | HSD17B6 or HSD17B2 or HSD17B1 or HSD17B7 or HSD17B12 or HSD17B11 or HSD17B8 | 19027824 Closed in the default model.
MAR01459: Testicular 17-Beta-Hydroxysteroid Dehydrogenase | estrone + H+ + NADPH -> estradiol-17beta + NADP+ | endoplasmic reticulum | 1.1.1.62 | HSD17B7 | 12732193
MAR07955 | 4-androstene-3,17-dione + H+ + NADH -> NAD+ + testosterone | endoplasmic reticulum | 1.1.1.239 | HSD17B6 or HSD17B2 or HSD17B8 | -
MAR07941 | NADPH + 2 O2 + testosterone -> estradiol-17beta + formate + 2 H2O + NADP+ | endoplasmic reticulum | - | CYP3A43 or CYP2D6 or CYP3A5 or CYP2C18 or CYP2E1 or CYP2J2 or CYP19A1 or CYP1B1 or CYP2C9 or CYP2C8 or CYP1A1 or CYP1A2 or CYP4B1 or CYP2U1 or CYP3A4 or CYP3A7 or CYP2S1 or CYP4F11 or CYP4Z1 or CYP4F12 or CYP4X1 or CYP4F8 or CYP2B6 or CYP2F1 or CYP2A13 or CYP2A7 or CYP2A6 or CYP3A7-CYP3A51P | - Closed in the default model.
MAR07957 | H+ + NADPH + O2 + testosterone -> 19-hydroxytestosterone + H2O + NADP+ | endoplasmic reticulum | 1.14.14.1 | CYP3A43 or CYP2D6 or CYP3A5 or CYP2C18 or CYP2E1 or CYP2J2 or CYP19A1 or CYP1B1 or CYP2C9 or CYP2C8 or CYP1A1 or CYP1A2 or CYP4B1 or CYP2U1 or CYP3A4 or CYP3A7 or CYP2C19 or CYP2S1 or CYP4F11 or CYP4Z1 or CYP4F12 or CYP4X1 or CYP4F8 or CYP2B6 or CYP2F1 or CYP2A13 or CYP2A7 or CYP2A6 or CYP3A7-CYP3A51P | -
MAR07958 | H+ + NADPH + O2 + testosterone -> 6beta-hydroxytestosterone + H2O + NADP+ | endoplasmic reticulum | 1.14.14.1 | CYP3A7 or CYP3A7-CYP3A51P | - Closed in the default model.
MAR07959 | testosterone + UDP-glucuronate -> testosterone glucuronide + UDP | endoplasmic reticulum | 2.4.1.17 | UGT2B28 or UGT2B7 or UGT2B17 or UGT1A1 or UGT1A8 or UGT1A10 | -
MAR07939 | 17alpha-hydroxypregnenolone + NAD+ -> 17alpha-hydroxyprogesterone + H+ + NADH | endoplasmic reticulum | 5.3.3.1 | HSD3B1 or HSD3B2 | - Closed in the default model.
MAR07928 | 17alpha-hydroxyprogesterone + H+ + NADPH + O2 -> 11-deoxycortisol + H2O + NADP+ | endoplasmic reticulum | 1.14.99.10 | CYP21A2 | -
MAR07938 | 17alpha-hydroxyprogesterone + H+ + NADPH + 0.5 O2 -> 4-androstene-3,17-dione + acetaldehyde + H2O + NADP+ | endoplasmic reticulum | 1.14.99.9 | CYP17A1 | -
MAR07942 | cortisone + H+ + NADPH -> cortisol + NADP+ | endoplasmic reticulum | 1.1.1.146 | HSD11B1 | - Closed in the default model.
MAR03257: RE2768R | cortisol + H+ + NADPH -> 11beta-hydroxyandrost-4-ene-3,17-dione + acetaldehyde + H2O + NADP+ | endoplasmic reticulum | 2.3.1.65 | CYP17A1 | 10049998
MAR07943 | cortisone + H+ + NADH -> cortisol + NAD+ | endoplasmic reticulum | 1.1.1.- | HSD11B2 | - Closed in the default model.
MAR07945 | estrone 3-sulfate + H2O -> estrone + H+ + sulfate | endoplasmic reticulum | 3.1.6.2 | STS | - Closed in the default model.
MAR07948 | H2O + pregnenolone sulfate -> H+ + pregnenolone + sulfate | endoplasmic reticulum | 3.1.6.2 | STS | - Closed in the default model.
MAR07931 | NAD+ + pregnenolone -> H+ + NADH + progesterone | endoplasmic reticulum | 5.3.3.1 | HSD3B1 or HSD3B2 | - Closed in the default model.
MAR07932 | H+ + NADPH + O2 + progesterone -> 11-deoxycorticosterone + H2O + NADP+ | endoplasmic reticulum | 1.14.99.10 | CYP21A2 | - Closed in the default model.
MAR07937 | H+ + NADPH + O2 + progesterone -> 17alpha-hydroxyprogesterone + H2O + NADP+ | endoplasmic reticulum | 1.14.99.9 | CYP17A1 | - Closed in the default model.
MAR07950 | cholesterol-sulfate + H2O -> cholesterol + H+ + sulfate | endoplasmic reticulum | 3.1.6.2 | STS | - Closed in the default model.
MAR07952 | dehydroepiandrosterone sulfate + H2O -> dehydroepiandrosterone + H+ + sulfate | endoplasmic reticulum | 3.1.6.2 | STS | - Closed in the default model.
MAR07965 | androsterone + UDP-glucuronate -> androsterone-glucuronide + UDP | endoplasmic reticulum | 2.4.1.17 | UGT2B28 or UGT2B7 or UGT2B17 or UGT1A1 or UGT1A8 or UGT1A10 | -
MAR07970 | androsterone + H+ + NADPH + 1.5 O2 -> 16alpha-hydroxydehydroepiandrosterone + 2 H2O + NADP+ | endoplasmic reticulum | 1.1.1.270 | HSD17B7 | -
MAR07971 | 16alpha-hydroxydehydroepiandrosterone + H+ + NADH -> 5alpha-androstane-3,17-dione + H2O + NAD+ | endoplasmic reticulum | 5.3.3.1 | HSD3B1 or HSD3B2 | -
MAR07972 | 16alpha-hydroxydehydroepiandrosterone + H+ + NADPH -> 5alpha-androstane-3,17-dione + H2O + NADP+ | endoplasmic reticulum | 5.3.3.1 | HSD3B1 or HSD3B2 | - Closed in the default model.
MAR07973 | 17alpha-hydroxypregnenolone + NAD+ -> 17alpha-hydroxyprogesterone + H+ + NADH | cytosol | 5.3.3.1 | HSD3B1 or HSD3B2 | -
MAR01989 | 17alpha-hydroxyprogesterone + H+ + NADPH + O2 -> 21-deoxycortisol + H2O + NADP+ | cytosol | 1.14.15.4 | CYP11B1 or CYP11B2 | - Closed in the default model.
MAR07974 | 5-alpha-dihydrotestosterone + PAPS -> 5alpha-dihydrotestosterone-sulfate + H+ + PAP | cytosol | 2.8.2.14 | SULT2A1 | - Closed in the default model.
MAR07978 | PAPS + testosterone -> H+ + PAP + testosterone sulfate | cytosol | 2.8.2.14 | SULT2A1 | - Closed in the default model.
MAR07980 | etiocholanolone + UDP-glucuronate -> etiocholan-3alpha-ol-17-one 3-glucuronide + UDP | endoplasmic reticulum | 2.4.1.17 | UGT1A1 or UGT1A8 or UGT1A10 | -
MAR07987 | 5-alpha-dihydrotestosterone + UDP-glucuronate -> 5alpha-dihydrotestosterone-glucuronide + UDP | endoplasmic reticulum | 2.4.1.17 | UGT2B28 or UGT2B4 or UGT1A1 or UGT1A8 or UGT1A10 | -
MAR01820: UDP-Glucuronosyltransferase 1-10 Precursor, Microsomal | bilirubin + UDP-glucuronate -> bilirubin-monoglucuronoside + UDP | endoplasmic reticulum | 2.4.1.17 | UGT1A8 | 7945246 Closed in the default model.
MAR09937: Hydroxylation of Androst-4-Ene-3, 17-Dione | 4-androstene-3,17-dione + H+ + NADPH + O2 -> H2O + NADP+ + 19-Hydroxyandrost-4-Ene-3,17-Dione | cytosol | 1.14.14.1 | CYP2D6 | 21962087 Closed in the default model.
MAR11369: ESTR2r | 16alpha-hydroxyestrone + H+ + NADH -> estriol + NAD+ | endoplasmic reticulum | 6.2.1.2 | - | - Closed in the default model.